One subsystem of Model Exported from COBRA Toolbox (emilpaulitz/PCM), a genome-scale metabolic model of an organism or community that the file does not name: 5926 reactions and 125 genes (part 167 of 225).

4572. photosystem II, EC 1.10.3.9
   2 H2O, water [chloroplast] + 4 H+, proton [chloroplast] + 4 Photon [chloroplast] + 2 Plastoquinone-9 [chloroplast] + 0.00847227 prot_G00024 [chloroplast] + 0.00585607 prot_G00137 [chloroplast] + 0.00852701 prot_G00232 [chloroplast] + 0.0043989 prot_G00284 [chloroplast] + 0.00411388 prot_G00503 [chloroplast] + 0.00354605 prot_G00579 [chloroplast] + 0.0105973 prot_G00800 [chloroplast] + 0.00334461 prot_G00816 [chloroplast] + 0.00747528 prot_G01199 [chloroplast] + 0.0106965 prot_G01588 [chloroplast] + 0.0033811 prot_G01636 [chloroplast] + 0.0266649 prot_G01698 [chloroplast] + 0.0167511 prot_G01767 [chloroplast] + 0.0144323 prot_P56761 [chloroplast] + 0.00342562 prot_P56779 [chloroplast] + 0.00150243 prot_P56781 [chloroplast] + 0.0025454 prot_P56782 [chloroplast] + 0.00239724 prot_P56790 [chloroplast] + 0.00163125 prot_P60129 [chloroplast] + 0.00139477 prot_P61839 [chloroplast] + 0.00161446 prot_P62095 [chloroplast] + 0.00152104 prot_P62100 [chloroplast] + 0.00138054 prot_P62109 [chloroplast] + 0.00172321 prot_P62113 [chloroplast] -> O2, oxygen [chloroplast] + 4 H+, proton [thylakoidLumen] + 2 Plastoquinol-9 [chloroplast]
   Genes: ATTanz_1_CG10360 and ATTanz_1_CG10540 and ATTanz_1_CG11040 and ATTanz_1_CG11350 and ATTanz_1_1G15490 and ATTanz_1_1G42390 and ATTanz_1_1G59910 and ATTanz_1_1G70640 and ATTanz_1_2G14190 and ATTanz_1_2G29960 and ATTanz_1_3G30260 and ATTanz_1_3G46540 and ATTanz_1_4G14150 and AtCg00070 and AtCg00080 and AtCg00220 and AtCg00270 and AtCg00300 and AtCg00550 and AtCg00560 and AtCg00570 and AtCg00580 and AtCg00690 and AtCg00700
   KEGG R09503; MetaNetX MNXR112923

4573. photosystem II, EC 1.10.3.9
   2 H2O, water [chloroplast] + 4 H+, proton [chloroplast] + 4 Photon [chloroplast] + 2 Plastoquinone-9 [chloroplast] + 0.00847227 prot_G00024 [chloroplast] + 0.00585607 prot_G00137 [chloroplast] + 0.00852701 prot_G00232 [chloroplast] + 0.0043989 prot_G00284 [chloroplast] + 0.00411388 prot_G00503 [chloroplast] + 0.00354605 prot_G00579 [chloroplast] + 0.0105973 prot_G00800 [chloroplast] + 0.00334461 prot_G00816 [chloroplast] + 0.00747528 prot_G01199 [chloroplast] + 0.0106965 prot_G01588 [chloroplast] + 0.0170967 prot_G01601 [chloroplast] + 0.0266649 prot_G01698 [chloroplast] + 0.0033811 prot_G01765 [chloroplast] + 0.0144323 prot_P56761 [chloroplast] + 0.00342562 prot_P56779 [chloroplast] + 0.00150243 prot_P56781 [chloroplast] + 0.0025454 prot_P56782 [chloroplast] + 0.00239724 prot_P56790 [chloroplast] + 0.00163125 prot_P60129 [chloroplast] + 0.00139477 prot_P61839 [chloroplast] + 0.00161446 prot_P62095 [chloroplast] + 0.00152104 prot_P62100 [chloroplast] + 0.00138054 prot_P62109 [chloroplast] + 0.00172321 prot_P62113 [chloroplast] -> O2, oxygen [chloroplast] + 4 H+, proton [thylakoidLumen] + 2 Plastoquinol-9 [chloroplast]
   Genes: ATTanz_1_CG10360 and ATTanz_1_CG10540 and ATTanz_1_CG11030 and ATTanz_1_CG11360 and ATTanz_1_1G15490 and ATTanz_1_1G42390 and ATTanz_1_1G59910 and ATTanz_1_1G70640 and ATTanz_1_2G14190 and ATTanz_1_2G29960 and ATTanz_1_3G30260 and ATTanz_1_3G46540 and ATTanz_1_4G14150 and AtCg00070 and AtCg00080 and AtCg00220 and AtCg00270 and AtCg00300 and AtCg00550 and AtCg00560 and AtCg00570 and AtCg00580 and AtCg00690 and AtCg00700
   KEGG R09503; MetaNetX MNXR112923

4574. photosystem II, EC 1.10.3.9
   2 H2O, water [chloroplast] + 4 H+, proton [chloroplast] + 4 Photon [chloroplast] + 2 Plastoquinone-9 [chloroplast] + 0.00847227 prot_G00024 [chloroplast] + 0.00585607 prot_G00137 [chloroplast] + 0.00852701 prot_G00232 [chloroplast] + 0.0043989 prot_G00284 [chloroplast] + 0.00411388 prot_G00503 [chloroplast] + 0.00354605 prot_G00579 [chloroplast] + 0.0105973 prot_G00800 [chloroplast] + 0.00334461 prot_G00816 [chloroplast] + 0.00747528 prot_G01199 [chloroplast] + 0.0033811 prot_G01568 [chloroplast] + 0.0106965 prot_G01588 [chloroplast] + 0.0266649 prot_G01698 [chloroplast] + 0.0170967 prot_G01731 [chloroplast] + 0.0144323 prot_P56761 [chloroplast] + 0.00342562 prot_P56779 [chloroplast] + 0.00150243 prot_P56781 [chloroplast] + 0.0025454 prot_P56782 [chloroplast] + 0.00239724 prot_P56790 [chloroplast] + 0.00163125 prot_P60129 [chloroplast] + 0.00139477 prot_P61839 [chloroplast] + 0.00161446 prot_P62095 [chloroplast] + 0.00152104 prot_P62100 [chloroplast] + 0.00138054 prot_P62109 [chloroplast] + 0.00172321 prot_P62113 [chloroplast] -> O2, oxygen [chloroplast] + 4 H+, proton [thylakoidLumen] + 2 Plastoquinol-9 [chloroplast]
   Genes: ATTanz_1_CG10360 and ATTanz_1_CG10540 and ATTanz_1_CG10940 and ATTanz_1_CG11450 and ATTanz_1_1G15490 and ATTanz_1_1G42390 and ATTanz_1_1G59910 and ATTanz_1_1G70640 and ATTanz_1_2G14190 and ATTanz_1_2G29960 and ATTanz_1_3G30260 and ATTanz_1_3G46540 and ATTanz_1_4G14150 and AtCg00070 and AtCg00080 and AtCg00220 and AtCg00270 and AtCg00300 and AtCg00550 and AtCg00560 and AtCg00570 and AtCg00580 and AtCg00690 and AtCg00700
   KEGG R09503; MetaNetX MNXR112923

4575. photosystem II, EC 1.10.3.9
   2 H2O, water [chloroplast] + 4 H+, proton [chloroplast] + 4 Photon [chloroplast] + 2 Plastoquinone-9 [chloroplast] + 0.00847227 prot_G00024 [chloroplast] + 0.00585607 prot_G00137 [chloroplast] + 0.00852701 prot_G00232 [chloroplast] + 0.0043989 prot_G00284 [chloroplast] + 0.00411388 prot_G00503 [chloroplast] + 0.00354605 prot_G00579 [chloroplast] + 0.0105973 prot_G00800 [chloroplast] + 0.00334461 prot_G00816 [chloroplast] + 0.00747528 prot_G01199 [chloroplast] + 0.0106965 prot_G01588 [chloroplast] + 0.0170967 prot_G01639 [chloroplast] + 0.0266649 prot_G01698 [chloroplast] + 0.0033811 prot_G01722 [chloroplast] + 0.0144323 prot_P56761 [chloroplast] + 0.00342562 prot_P56779 [chloroplast] + 0.00150243 prot_P56781 [chloroplast] + 0.0025454 prot_P56782 [chloroplast] + 0.00239724 prot_P56790 [chloroplast] + 0.00163125 prot_P60129 [chloroplast] + 0.00139477 prot_P61839 [chloroplast] + 0.00161446 prot_P62095 [chloroplast] + 0.00152104 prot_P62100 [chloroplast] + 0.00138054 prot_P62109 [chloroplast] + 0.00172321 prot_P62113 [chloroplast] -> O2, oxygen [chloroplast] + 4 H+, proton [thylakoidLumen] + 2 Plastoquinol-9 [chloroplast]
   Genes: ATTanz_1_CG10360 and ATTanz_1_CG10540 and ATTanz_1_CG10930 and ATTanz_1_CG11460 and ATTanz_1_1G15490 and ATTanz_1_1G42390 and ATTanz_1_1G59910 and ATTanz_1_1G70640 and ATTanz_1_2G14190 and ATTanz_1_2G29960 and ATTanz_1_3G30260 and ATTanz_1_3G46540 and ATTanz_1_4G14150 and AtCg00070 and AtCg00080 and AtCg00220 and AtCg00270 and AtCg00300 and AtCg00550 and AtCg00560 and AtCg00570 and AtCg00580 and AtCg00690 and AtCg00700
   KEGG R09503; MetaNetX MNXR112923

4576. photosystem II, EC 1.10.3.9
   2 H2O, water [chloroplast] + 4 H+, proton [chloroplast] + 4 Photon [chloroplast] + 2 Plastoquinone-9 [chloroplast] + 0.00847227 prot_G00024 [chloroplast] + 0.00585607 prot_G00137 [chloroplast] + 0.00852701 prot_G00232 [chloroplast] + 0.0043989 prot_G00284 [chloroplast] + 0.00411388 prot_G00503 [chloroplast] + 0.00354605 prot_G00579 [chloroplast] + 0.0105973 prot_G00800 [chloroplast] + 0.00334461 prot_G00816 [chloroplast] + 0.00747528 prot_G01199 [chloroplast] + 0.0106965 prot_G01588 [chloroplast] + 0.0170967 prot_G01639 [chloroplast] + 0.0033811 prot_G01684 [chloroplast] + 0.014829 prot_G01779 [chloroplast] + 0.0144323 prot_P56761 [chloroplast] + 0.00342562 prot_P56779 [chloroplast] + 0.00150243 prot_P56781 [chloroplast] + 0.0025454 prot_P56782 [chloroplast] + 0.00239724 prot_P56790 [chloroplast] + 0.00163125 prot_P60129 [chloroplast] + 0.00139477 prot_P61839 [chloroplast] + 0.00161446 prot_P62095 [chloroplast] + 0.00152104 prot_P62100 [chloroplast] + 0.00138054 prot_P62109 [chloroplast] + 0.00172321 prot_P62113 [chloroplast] -> O2, oxygen [chloroplast] + 4 H+, proton [thylakoidLumen] + 2 Plastoquinol-9 [chloroplast]
   Genes: ATTanz_1_CG10360 and ATTanz_1_CG10430 and ATTanz_1_CG10930 and ATTanz_1_CG11570 and ATTanz_1_1G15490 and ATTanz_1_1G42390 and ATTanz_1_1G59910 and ATTanz_1_1G70640 and ATTanz_1_2G14190 and ATTanz_1_2G29960 and ATTanz_1_3G30260 and ATTanz_1_3G46540 and ATTanz_1_4G14150 and AtCg00070 and AtCg00080 and AtCg00220 and AtCg00270 and AtCg00300 and AtCg00550 and AtCg00560 and AtCg00570 and AtCg00580 and AtCg00690 and AtCg00700
   KEGG R09503; MetaNetX MNXR112923

4577. photosystem II, EC 1.10.3.9
   2 H2O, water [chloroplast] + 4 H+, proton [chloroplast] + 4 Photon [chloroplast] + 2 Plastoquinone-9 [chloroplast] + 0.00847227 prot_G00024 [chloroplast] + 0.00585607 prot_G00137 [chloroplast] + 0.00852701 prot_G00232 [chloroplast] + 0.0043989 prot_G00284 [chloroplast] + 0.00411388 prot_G00503 [chloroplast] + 0.00354605 prot_G00579 [chloroplast] + 0.0105973 prot_G00800 [chloroplast] + 0.00334461 prot_G00816 [chloroplast] + 0.00747528 prot_G01199 [chloroplast] + 0.0118793 prot_G01589 [chloroplast] + 0.0266649 prot_G01619 [chloroplast] + 0.0033811 prot_G01636 [chloroplast] + 0.0170967 prot_G01731 [chloroplast] + 0.0144323 prot_P56761 [chloroplast] + 0.00342562 prot_P56779 [chloroplast] + 0.00150243 prot_P56781 [chloroplast] + 0.0025454 prot_P56782 [chloroplast] + 0.00239724 prot_P56790 [chloroplast] + 0.00163125 prot_P60129 [chloroplast] + 0.00139477 prot_P61839 [chloroplast] + 0.00161446 prot_P62095 [chloroplast] + 0.00152104 prot_P62100 [chloroplast] + 0.00138054 prot_P62109 [chloroplast] + 0.00172321 prot_P62113 [chloroplast] -> O2, oxygen [chloroplast] + 4 H+, proton [thylakoidLumen] + 2 Plastoquinol-9 [chloroplast]
   Genes: ATTanz_1_CG10300 and ATTanz_1_CG10500 and ATTanz_1_CG11040 and ATTanz_1_CG11450 and ATTanz_1_1G15490 and ATTanz_1_1G42390 and ATTanz_1_1G59910 and ATTanz_1_1G70640 and ATTanz_1_2G14190 and ATTanz_1_2G29960 and ATTanz_1_3G30260 and ATTanz_1_3G46540 and ATTanz_1_4G14150 and AtCg00070 and AtCg00080 and AtCg00220 and AtCg00270 and AtCg00300 and AtCg00550 and AtCg00560 and AtCg00570 and AtCg00580 and AtCg00690 and AtCg00700
   KEGG R09503; MetaNetX MNXR112923

4578. photosystem II, EC 1.10.3.9
   2 H2O, water [chloroplast] + 4 H+, proton [chloroplast] + 4 Photon [chloroplast] + 2 Plastoquinone-9 [chloroplast] + 0.00847227 prot_G00024 [chloroplast] + 0.00585607 prot_G00137 [chloroplast] + 0.00852701 prot_G00232 [chloroplast] + 0.0043989 prot_G00284 [chloroplast] + 0.00411388 prot_G00503 [chloroplast] + 0.00354605 prot_G00579 [chloroplast] + 0.0105973 prot_G00800 [chloroplast] + 0.00334461 prot_G00816 [chloroplast] + 0.00747528 prot_G01199 [chloroplast] + 0.0118793 prot_G01589 [chloroplast] + 0.0170967 prot_G01601 [chloroplast] + 0.0266649 prot_G01619 [chloroplast] + 0.0033811 prot_G01722 [chloroplast] + 0.0144323 prot_P56761 [chloroplast] + 0.00342562 prot_P56779 [chloroplast] + 0.00150243 prot_P56781 [chloroplast] + 0.0025454 prot_P56782 [chloroplast] + 0.00239724 prot_P56790 [chloroplast] + 0.00163125 prot_P60129 [chloroplast] + 0.00139477 prot_P61839 [chloroplast] + 0.00161446 prot_P62095 [chloroplast] + 0.00152104 prot_P62100 [chloroplast] + 0.00138054 prot_P62109 [chloroplast] + 0.00172321 prot_P62113 [chloroplast] -> O2, oxygen [chloroplast] + 4 H+, proton [thylakoidLumen] + 2 Plastoquinol-9 [chloroplast]
   Genes: ATTanz_1_CG10300 and ATTanz_1_CG10500 and ATTanz_1_CG11030 and ATTanz_1_CG11460 and ATTanz_1_1G15490 and ATTanz_1_1G42390 and ATTanz_1_1G59910 and ATTanz_1_1G70640 and ATTanz_1_2G14190 and ATTanz_1_2G29960 and ATTanz_1_3G30260 and ATTanz_1_3G46540 and ATTanz_1_4G14150 and AtCg00070 and AtCg00080 and AtCg00220 and AtCg00270 and AtCg00300 and AtCg00550 and AtCg00560 and AtCg00570 and AtCg00580 and AtCg00690 and AtCg00700
   KEGG R09503; MetaNetX MNXR112923

4579. photosystem II, EC 1.10.3.9
   2 H2O, water [chloroplast] + 4 H+, proton [chloroplast] + 4 Photon [chloroplast] + 2 Plastoquinone-9 [chloroplast] + 0.00847227 prot_G00024 [chloroplast] + 0.00585607 prot_G00137 [chloroplast] + 0.00852701 prot_G00232 [chloroplast] + 0.0043989 prot_G00284 [chloroplast] + 0.00411388 prot_G00503 [chloroplast] + 0.00354605 prot_G00579 [chloroplast] + 0.0105973 prot_G00800 [chloroplast] + 0.00334461 prot_G00816 [chloroplast] + 0.00747528 prot_G01199 [chloroplast] + 0.0033811 prot_G01664 [chloroplast] + 0.0170967 prot_G01673 [chloroplast] + 0.0266649 prot_G01696 [chloroplast] + 0.0118793 prot_G01706 [chloroplast] + 0.0144323 prot_P56761 [chloroplast] + 0.00342562 prot_P56779 [chloroplast] + 0.00150243 prot_P56781 [chloroplast] + 0.0025454 prot_P56782 [chloroplast] + 0.00239724 prot_P56790 [chloroplast] + 0.00163125 prot_P60129 [chloroplast] + 0.00139477 prot_P61839 [chloroplast] + 0.00161446 prot_P62095 [chloroplast] + 0.00152104 prot_P62100 [chloroplast] + 0.00138054 prot_P62109 [chloroplast] + 0.00172321 prot_P62113 [chloroplast] -> O2, oxygen [chloroplast] + 4 H+, proton [thylakoidLumen] + 2 Plastoquinol-9 [chloroplast]
   Genes: ATTanz_1_CG10190 and ATTanz_1_CG10590 and ATTanz_1_CG11250 and ATTanz_1_CG11260 and ATTanz_1_1G15490 and ATTanz_1_1G42390 and ATTanz_1_1G59910 and ATTanz_1_1G70640 and ATTanz_1_2G14190 and ATTanz_1_2G29960 and ATTanz_1_3G30260 and ATTanz_1_3G46540 and ATTanz_1_4G14150 and AtCg00070 and AtCg00080 and AtCg00220 and AtCg00270 and AtCg00300 and AtCg00550 and AtCg00560 and AtCg00570 and AtCg00580 and AtCg00690 and AtCg00700
   KEGG R09503; MetaNetX MNXR112923

4580. photosystem II, EC 1.10.3.9
   2 H2O, water [chloroplast] + 4 H+, proton [chloroplast] + 4 Photon [chloroplast] + 2 Plastoquinone-9 [chloroplast] + 0.00847227 prot_G00024 [chloroplast] + 0.00585607 prot_G00137 [chloroplast] + 0.00852701 prot_G00232 [chloroplast] + 0.0043989 prot_G00284 [chloroplast] + 0.00411388 prot_G00503 [chloroplast] + 0.00354605 prot_G00579 [chloroplast] + 0.00334461 prot_G00816 [chloroplast] + 0.00721216 prot_G01079 [chloroplast] + 0.0106338 prot_G01365 [chloroplast] + 0.0033811 prot_G01664 [chloroplast] + 0.0266649 prot_G01696 [chloroplast] + 0.0118793 prot_G01706 [chloroplast] + 0.0167511 prot_G01767 [chloroplast] + 0.0144323 prot_P56761 [chloroplast] + 0.00342562 prot_P56779 [chloroplast] + 0.00150243 prot_P56781 [chloroplast] + 0.0025454 prot_P56782 [chloroplast] + 0.00239724 prot_P56790 [chloroplast] + 0.00163125 prot_P60129 [chloroplast] + 0.00139477 prot_P61839 [chloroplast] + 0.00161446 prot_P62095 [chloroplast] + 0.00152104 prot_P62100 [chloroplast] + 0.00138054 prot_P62109 [chloroplast] + 0.00172321 prot_P62113 [chloroplast] -> O2, oxygen [chloroplast] + 4 H+, proton [thylakoidLumen] + 2 Plastoquinol-9 [chloroplast]
   Genes: ATTanz_1_CG10190 and ATTanz_1_CG10590 and ATTanz_1_CG11260 and ATTanz_1_CG11350 and ATTanz_1_1G15490 and ATTanz_1_1G42390 and ATTanz_1_1G59910 and ATTanz_1_1G70640 and ATTanz_1_2G14190 and ATTanz_1_2G29960 and ATTanz_1_3G30260 and ATTanz_1_4G28350 and ATTanz_1_5G66040 and AtCg00070 and AtCg00080 and AtCg00220 and AtCg00270 and AtCg00300 and AtCg00550 and AtCg00560 and AtCg00570 and AtCg00580 and AtCg00690 and AtCg00700
   KEGG R09503; MetaNetX MNXR112923

4581. photosystem II, EC 1.10.3.9
   2 H2O, water [chloroplast] + 4 H+, proton [chloroplast] + 4 Photon [chloroplast] + 2 Plastoquinone-9 [chloroplast] + 0.00847227 prot_G00024 [chloroplast] + 0.00585607 prot_G00137 [chloroplast] + 0.00852701 prot_G00232 [chloroplast] + 0.0043989 prot_G00284 [chloroplast] + 0.00411388 prot_G00503 [chloroplast] + 0.00354605 prot_G00579 [chloroplast] + 0.0105973 prot_G00800 [chloroplast] + 0.00334461 prot_G00816 [chloroplast] + 0.00747528 prot_G01199 [chloroplast] + 0.0266649 prot_G01696 [chloroplast] + 0.0118793 prot_G01706 [chloroplast] + 0.0033811 prot_G01740 [chloroplast] + 0.0167511 prot_G01767 [chloroplast] + 0.0144323 prot_P56761 [chloroplast] + 0.00342562 prot_P56779 [chloroplast] + 0.00150243 prot_P56781 [chloroplast] + 0.0025454 prot_P56782 [chloroplast] + 0.00239724 prot_P56790 [chloroplast] + 0.00163125 prot_P60129 [chloroplast] + 0.00139477 prot_P61839 [chloroplast] + 0.00161446 prot_P62095 [chloroplast] + 0.00152104 prot_P62100 [chloroplast] + 0.00138054 prot_P62109 [chloroplast] + 0.00172321 prot_P62113 [chloroplast] -> O2, oxygen [chloroplast] + 4 H+, proton [thylakoidLumen] + 2 Plastoquinol-9 [chloroplast]
   Genes: ATTanz_1_CG10190 and ATTanz_1_CG10590 and ATTanz_1_CG11160 and ATTanz_1_CG11350 and ATTanz_1_1G15490 and ATTanz_1_1G42390 and ATTanz_1_1G59910 and ATTanz_1_1G70640 and ATTanz_1_2G14190 and ATTanz_1_2G29960 and ATTanz_1_3G30260 and ATTanz_1_3G46540 and ATTanz_1_4G14150 and AtCg00070 and AtCg00080 and AtCg00220 and AtCg00270 and AtCg00300 and AtCg00550 and AtCg00560 and AtCg00570 and AtCg00580 and AtCg00690 and AtCg00700
   KEGG R09503; MetaNetX MNXR112923

4582. photosystem II, EC 1.10.3.9
   2 H2O, water [chloroplast] + 4 H+, proton [chloroplast] + 4 Photon [chloroplast] + 2 Plastoquinone-9 [chloroplast] + 0.00847227 prot_G00024 [chloroplast] + 0.00585607 prot_G00137 [chloroplast] + 0.00852701 prot_G00232 [chloroplast] + 0.0043989 prot_G00284 [chloroplast] + 0.00411388 prot_G00503 [chloroplast] + 0.00354605 prot_G00579 [chloroplast] + 0.0105973 prot_G00800 [chloroplast] + 0.00334461 prot_G00816 [chloroplast] + 0.00747528 prot_G01199 [chloroplast] + 0.0266649 prot_G01696 [chloroplast] + 0.0118793 prot_G01706 [chloroplast] + 0.0170967 prot_G01717 [chloroplast] + 0.0033811 prot_G01765 [chloroplast] + 0.0144323 prot_P56761 [chloroplast] + 0.00342562 prot_P56779 [chloroplast] + 0.00150243 prot_P56781 [chloroplast] + 0.0025454 prot_P56782 [chloroplast] + 0.00239724 prot_P56790 [chloroplast] + 0.00163125 prot_P60129 [chloroplast] + 0.00139477 prot_P61839 [chloroplast] + 0.00161446 prot_P62095 [chloroplast] + 0.00152104 prot_P62100 [chloroplast] + 0.00138054 prot_P62109 [chloroplast] + 0.00172321 prot_P62113 [chloroplast] -> O2, oxygen [chloroplast] + 4 H+, proton [thylakoidLumen] + 2 Plastoquinol-9 [chloroplast]
   Genes: ATTanz_1_CG10190 and ATTanz_1_CG10590 and ATTanz_1_CG11150 and ATTanz_1_CG11360 and ATTanz_1_1G15490 and ATTanz_1_1G42390 and ATTanz_1_1G59910 and ATTanz_1_1G70640 and ATTanz_1_2G14190 and ATTanz_1_2G29960 and ATTanz_1_3G30260 and ATTanz_1_3G46540 and ATTanz_1_4G14150 and AtCg00070 and AtCg00080 and AtCg00220 and AtCg00270 and AtCg00300 and AtCg00550 and AtCg00560 and AtCg00570 and AtCg00580 and AtCg00690 and AtCg00700
   KEGG R09503; MetaNetX MNXR112923

4583. photosystem II, EC 1.10.3.9
   2 H2O, water [chloroplast] + 4 H+, proton [chloroplast] + 4 Photon [chloroplast] + 2 Plastoquinone-9 [chloroplast] + 0.00847227 prot_G00024 [chloroplast] + 0.00585607 prot_G00137 [chloroplast] + 0.00852701 prot_G00232 [chloroplast] + 0.0043989 prot_G00284 [chloroplast] + 0.00411388 prot_G00503 [chloroplast] + 0.00354605 prot_G00579 [chloroplast] + 0.0105973 prot_G00800 [chloroplast] + 0.00334461 prot_G00816 [chloroplast] + 0.00747528 prot_G01199 [chloroplast] + 0.0170967 prot_G01601 [chloroplast] + 0.0266649 prot_G01619 [chloroplast] + 0.0033811 prot_G01684 [chloroplast] + 0.0118793 prot_G01706 [chloroplast] + 0.0144323 prot_P56761 [chloroplast] + 0.00342562 prot_P56779 [chloroplast] + 0.00150243 prot_P56781 [chloroplast] + 0.0025454 prot_P56782 [chloroplast] + 0.00239724 prot_P56790 [chloroplast] + 0.00163125 prot_P60129 [chloroplast] + 0.00139477 prot_P61839 [chloroplast] + 0.00161446 prot_P62095 [chloroplast] + 0.00152104 prot_P62100 [chloroplast] + 0.00138054 prot_P62109 [chloroplast] + 0.00172321 prot_P62113 [chloroplast] -> O2, oxygen [chloroplast] + 4 H+, proton [thylakoidLumen] + 2 Plastoquinol-9 [chloroplast]
   Genes: ATTanz_1_CG10190 and ATTanz_1_CG10500 and ATTanz_1_CG11030 and ATTanz_1_CG11570 and ATTanz_1_1G15490 and ATTanz_1_1G42390 and ATTanz_1_1G59910 and ATTanz_1_1G70640 and ATTanz_1_2G14190 and ATTanz_1_2G29960 and ATTanz_1_3G30260 and ATTanz_1_3G46540 and ATTanz_1_4G14150 and AtCg00070 and AtCg00080 and AtCg00220 and AtCg00270 and AtCg00300 and AtCg00550 and AtCg00560 and AtCg00570 and AtCg00580 and AtCg00690 and AtCg00700
   KEGG R09503; MetaNetX MNXR112923

4584. photosystem II, EC 1.10.3.9
   2 H2O, water [chloroplast] + 4 H+, proton [chloroplast] + 4 Photon [chloroplast] + 2 Plastoquinone-9 [chloroplast] + 0.00847227 prot_G00024 [chloroplast] + 0.00585607 prot_G00137 [chloroplast] + 0.00852701 prot_G00232 [chloroplast] + 0.0043989 prot_G00284 [chloroplast] + 0.00411388 prot_G00503 [chloroplast] + 0.00354605 prot_G00579 [chloroplast] + 0.0105973 prot_G00800 [chloroplast] + 0.00334461 prot_G00816 [chloroplast] + 0.00747528 prot_G01199 [chloroplast] + 0.0266649 prot_G01698 [chloroplast] + 0.0118793 prot_G01726 [chloroplast] + 0.0033811 prot_G01765 [chloroplast] + 0.0167511 prot_G01767 [chloroplast] + 0.0144323 prot_P56761 [chloroplast] + 0.00342562 prot_P56779 [chloroplast] + 0.00150243 prot_P56781 [chloroplast] + 0.0025454 prot_P56782 [chloroplast] + 0.00239724 prot_P56790 [chloroplast] + 0.00163125 prot_P60129 [chloroplast] + 0.00139477 prot_P61839 [chloroplast] + 0.00161446 prot_P62095 [chloroplast] + 0.00152104 prot_P62100 [chloroplast] + 0.00138054 prot_P62109 [chloroplast] + 0.00172321 prot_P62113 [chloroplast] -> O2, oxygen [chloroplast] + 4 H+, proton [thylakoidLumen] + 2 Plastoquinol-9 [chloroplast]
   Genes: ATTanz_1_CG10040 and ATTanz_1_CG10540 and ATTanz_1_CG11350 and ATTanz_1_CG11360 and ATTanz_1_1G15490 and ATTanz_1_1G42390 and ATTanz_1_1G59910 and ATTanz_1_1G70640 and ATTanz_1_2G14190 and ATTanz_1_2G29960 and ATTanz_1_3G30260 and ATTanz_1_3G46540 and ATTanz_1_4G14150 and AtCg00070 and AtCg00080 and AtCg00220 and AtCg00270 and AtCg00300 and AtCg00550 and AtCg00560 and AtCg00570 and AtCg00580 and AtCg00690 and AtCg00700
   KEGG R09503; MetaNetX MNXR112923

4585. photosystem II, EC 1.10.3.9
   2 H2O, water [chloroplast] + 4 H+, proton [chloroplast] + 4 Photon [chloroplast] + 2 Plastoquinone-9 [chloroplast] + 0.00847227 prot_G00024 [chloroplast] + 0.00585607 prot_G00137 [chloroplast] + 0.00852701 prot_G00232 [chloroplast] + 0.0043989 prot_G00284 [chloroplast] + 0.00411388 prot_G00503 [chloroplast] + 0.00354605 prot_G00579 [chloroplast] + 0.0105973 prot_G00800 [chloroplast] + 0.00334461 prot_G00816 [chloroplast] + 0.00747528 prot_G01199 [chloroplast] + 0.0033811 prot_G01664 [chloroplast] + 0.0266649 prot_G01698 [chloroplast] + 0.0118793 prot_G01726 [chloroplast] + 0.0170967 prot_G01731 [chloroplast] + 0.0144323 prot_P56761 [chloroplast] + 0.00342562 prot_P56779 [chloroplast] + 0.00150243 prot_P56781 [chloroplast] + 0.0025454 prot_P56782 [chloroplast] + 0.00239724 prot_P56790 [chloroplast] + 0.00163125 prot_P60129 [chloroplast] + 0.00139477 prot_P61839 [chloroplast] + 0.00161446 prot_P62095 [chloroplast] + 0.00152104 prot_P62100 [chloroplast] + 0.00138054 prot_P62109 [chloroplast] + 0.00172321 prot_P62113 [chloroplast] -> O2, oxygen [chloroplast] + 4 H+, proton [thylakoidLumen] + 2 Plastoquinol-9 [chloroplast]
   Genes: ATTanz_1_CG10040 and ATTanz_1_CG10540 and ATTanz_1_CG11260 and ATTanz_1_CG11450 and ATTanz_1_1G15490 and ATTanz_1_1G42390 and ATTanz_1_1G59910 and ATTanz_1_1G70640 and ATTanz_1_2G14190 and ATTanz_1_2G29960 and ATTanz_1_3G30260 and ATTanz_1_3G46540 and ATTanz_1_4G14150 and AtCg00070 and AtCg00080 and AtCg00220 and AtCg00270 and AtCg00300 and AtCg00550 and AtCg00560 and AtCg00570 and AtCg00580 and AtCg00690 and AtCg00700
   KEGG R09503; MetaNetX MNXR112923

4586. photosystem II, EC 1.10.3.9
   2 H2O, water [chloroplast] + 4 H+, proton [chloroplast] + 4 Photon [chloroplast] + 2 Plastoquinone-9 [chloroplast] + 0.00847227 prot_G00024 [chloroplast] + 0.00585607 prot_G00137 [chloroplast] + 0.00852701 prot_G00232 [chloroplast] + 0.0043989 prot_G00284 [chloroplast] + 0.00411388 prot_G00503 [chloroplast] + 0.00354605 prot_G00579 [chloroplast] + 0.0105973 prot_G00800 [chloroplast] + 0.00334461 prot_G00816 [chloroplast] + 0.00747528 prot_G01199 [chloroplast] + 0.0170967 prot_G01673 [chloroplast] + 0.0266649 prot_G01698 [chloroplast] + 0.0033811 prot_G01722 [chloroplast] + 0.0118793 prot_G01726 [chloroplast] + 0.0144323 prot_P56761 [chloroplast] + 0.00342562 prot_P56779 [chloroplast] + 0.00150243 prot_P56781 [chloroplast] + 0.0025454 prot_P56782 [chloroplast] + 0.00239724 prot_P56790 [chloroplast] + 0.00163125 prot_P60129 [chloroplast] + 0.00139477 prot_P61839 [chloroplast] + 0.00161446 prot_P62095 [chloroplast] + 0.00152104 prot_P62100 [chloroplast] + 0.00138054 prot_P62109 [chloroplast] + 0.00172321 prot_P62113 [chloroplast] -> O2, oxygen [chloroplast] + 4 H+, proton [thylakoidLumen] + 2 Plastoquinol-9 [chloroplast]
   Genes: ATTanz_1_CG10040 and ATTanz_1_CG10540 and ATTanz_1_CG11250 and ATTanz_1_CG11460 and ATTanz_1_1G15490 and ATTanz_1_1G42390 and ATTanz_1_1G59910 and ATTanz_1_1G70640 and ATTanz_1_2G14190 and ATTanz_1_2G29960 and ATTanz_1_3G30260 and ATTanz_1_3G46540 and ATTanz_1_4G14150 and AtCg00070 and AtCg00080 and AtCg00220 and AtCg00270 and AtCg00300 and AtCg00550 and AtCg00560 and AtCg00570 and AtCg00580 and AtCg00690 and AtCg00700
   KEGG R09503; MetaNetX MNXR112923

4587. photosystem II, EC 1.10.3.9
   2 H2O, water [chloroplast] + 4 H+, proton [chloroplast] + 4 Photon [chloroplast] + 2 Plastoquinone-9 [chloroplast] + 0.00847227 prot_G00024 [chloroplast] + 0.00585607 prot_G00137 [chloroplast] + 0.00852701 prot_G00232 [chloroplast] + 0.0043989 prot_G00284 [chloroplast] + 0.00411388 prot_G00503 [chloroplast] + 0.00354605 prot_G00579 [chloroplast] + 0.0105973 prot_G00800 [chloroplast] + 0.00334461 prot_G00816 [chloroplast] + 0.00747528 prot_G01199 [chloroplast] + 0.0170967 prot_G01673 [chloroplast] + 0.0033811 prot_G01684 [chloroplast] + 0.0118793 prot_G01726 [chloroplast] + 0.014829 prot_G01779 [chloroplast] + 0.0144323 prot_P56761 [chloroplast] + 0.00342562 prot_P56779 [chloroplast] + 0.00150243 prot_P56781 [chloroplast] + 0.0025454 prot_P56782 [chloroplast] + 0.00239724 prot_P56790 [chloroplast] + 0.00163125 prot_P60129 [chloroplast] + 0.00139477 prot_P61839 [chloroplast] + 0.00161446 prot_P62095 [chloroplast] + 0.00152104 prot_P62100 [chloroplast] + 0.00138054 prot_P62109 [chloroplast] + 0.00172321 prot_P62113 [chloroplast] -> O2, oxygen [chloroplast] + 4 H+, proton [thylakoidLumen] + 2 Plastoquinol-9 [chloroplast]
   Genes: ATTanz_1_CG10040 and ATTanz_1_CG10430 and ATTanz_1_CG11250 and ATTanz_1_CG11570 and ATTanz_1_1G15490 and ATTanz_1_1G42390 and ATTanz_1_1G59910 and ATTanz_1_1G70640 and ATTanz_1_2G14190 and ATTanz_1_2G29960 and ATTanz_1_3G30260 and ATTanz_1_3G46540 and ATTanz_1_4G14150 and AtCg00070 and AtCg00080 and AtCg00220 and AtCg00270 and AtCg00300 and AtCg00550 and AtCg00560 and AtCg00570 and AtCg00580 and AtCg00690 and AtCg00700
   KEGG R09503; MetaNetX MNXR112923

4588. photosystem II, EC 1.10.3.9
   2 H2O, water [chloroplast] + 4 H+, proton [chloroplast] + 4 Photon [chloroplast] + 2 Plastoquinone-9 [chloroplast] + 0.00847227 prot_G00024 [chloroplast] + 0.00585607 prot_G00137 [chloroplast] + 0.00852701 prot_G00232 [chloroplast] + 0.0043989 prot_G00284 [chloroplast] + 0.00411388 prot_G00503 [chloroplast] + 0.00354605 prot_G00579 [chloroplast] + 0.0105973 prot_G00800 [chloroplast] + 0.00334461 prot_G00816 [chloroplast] + 0.00747528 prot_G01199 [chloroplast] + 0.0106965 prot_G01588 [chloroplast] + 0.0033811 prot_G01636 [chloroplast] + 0.0170967 prot_G01731 [chloroplast] + 0.014829 prot_G01779 [chloroplast] + 0.0144323 prot_P56761 [chloroplast] + 0.00342562 prot_P56779 [chloroplast] + 0.00150243 prot_P56781 [chloroplast] + 0.0025454 prot_P56782 [chloroplast] + 0.00239724 prot_P56790 [chloroplast] + 0.00163125 prot_P60129 [chloroplast] + 0.00139477 prot_P61839 [chloroplast] + 0.00161446 prot_P62095 [chloroplast] + 0.00152104 prot_P62100 [chloroplast] + 0.00138054 prot_P62109 [chloroplast] + 0.00172321 prot_P62113 [chloroplast] -> O2, oxygen [chloroplast] + 4 H+, proton [thylakoidLumen] + 2 Plastoquinol-9 [chloroplast]
   Genes: ATTanz_1_CG10360 and ATTanz_1_CG10430 and ATTanz_1_CG11040 and ATTanz_1_CG11450 and ATTanz_1_1G15490 and ATTanz_1_1G42390 and ATTanz_1_1G59910 and ATTanz_1_1G70640 and ATTanz_1_2G14190 and ATTanz_1_2G29960 and ATTanz_1_3G30260 and ATTanz_1_3G46540 and ATTanz_1_4G14150 and AtCg00070 and AtCg00080 and AtCg00220 and AtCg00270 and AtCg00300 and AtCg00550 and AtCg00560 and AtCg00570 and AtCg00580 and AtCg00690 and AtCg00700
   KEGG R09503; MetaNetX MNXR112923

4589. photosystem II, EC 1.10.3.9
   2 H2O, water [chloroplast] + 4 H+, proton [chloroplast] + 4 Photon [chloroplast] + 2 Plastoquinone-9 [chloroplast] + 0.00847227 prot_G00024 [chloroplast] + 0.00585607 prot_G00137 [chloroplast] + 0.00852701 prot_G00232 [chloroplast] + 0.0043989 prot_G00284 [chloroplast] + 0.00411388 prot_G00503 [chloroplast] + 0.00354605 prot_G00579 [chloroplast] + 0.0105973 prot_G00800 [chloroplast] + 0.00334461 prot_G00816 [chloroplast] + 0.00747528 prot_G01199 [chloroplast] + 0.0106965 prot_G01588 [chloroplast] + 0.0170967 prot_G01601 [chloroplast] + 0.0033811 prot_G01722 [chloroplast] + 0.014829 prot_G01779 [chloroplast] + 0.0144323 prot_P56761 [chloroplast] + 0.00342562 prot_P56779 [chloroplast] + 0.00150243 prot_P56781 [chloroplast] + 0.0025454 prot_P56782 [chloroplast] + 0.00239724 prot_P56790 [chloroplast] + 0.00163125 prot_P60129 [chloroplast] + 0.00139477 prot_P61839 [chloroplast] + 0.00161446 prot_P62095 [chloroplast] + 0.00152104 prot_P62100 [chloroplast] + 0.00138054 prot_P62109 [chloroplast] + 0.00172321 prot_P62113 [chloroplast] -> O2, oxygen [chloroplast] + 4 H+, proton [thylakoidLumen] + 2 Plastoquinol-9 [chloroplast]
   Genes: ATTanz_1_CG10360 and ATTanz_1_CG10430 and ATTanz_1_CG11030 and ATTanz_1_CG11460 and ATTanz_1_1G15490 and ATTanz_1_1G42390 and ATTanz_1_1G59910 and ATTanz_1_1G70640 and ATTanz_1_2G14190 and ATTanz_1_2G29960 and ATTanz_1_3G30260 and ATTanz_1_3G46540 and ATTanz_1_4G14150 and AtCg00070 and AtCg00080 and AtCg00220 and AtCg00270 and AtCg00300 and AtCg00550 and AtCg00560 and AtCg00570 and AtCg00580 and AtCg00690 and AtCg00700
   KEGG R09503; MetaNetX MNXR112923

4590. photosystem II, EC 1.10.3.9
   2 H2O, water [chloroplast] + 4 H+, proton [chloroplast] + 4 Photon [chloroplast] + 2 Plastoquinone-9 [chloroplast] + 0.00847227 prot_G00024 [chloroplast] + 0.00585607 prot_G00137 [chloroplast] + 0.00852701 prot_G00232 [chloroplast] + 0.0043989 prot_G00284 [chloroplast] + 0.00411388 prot_G00503 [chloroplast] + 0.00354605 prot_G00579 [chloroplast] + 0.0105973 prot_G00800 [chloroplast] + 0.00334461 prot_G00816 [chloroplast] + 0.00747528 prot_G01199 [chloroplast] + 0.0118793 prot_G01589 [chloroplast] + 0.0033811 prot_G01636 [chloroplast] + 0.0266649 prot_G01696 [chloroplast] + 0.0167511 prot_G01767 [chloroplast] + 0.0144323 prot_P56761 [chloroplast] + 0.00342562 prot_P56779 [chloroplast] + 0.00150243 prot_P56781 [chloroplast] + 0.0025454 prot_P56782 [chloroplast] + 0.00239724 prot_P56790 [chloroplast] + 0.00163125 prot_P60129 [chloroplast] + 0.00139477 prot_P61839 [chloroplast] + 0.00161446 prot_P62095 [chloroplast] + 0.00152104 prot_P62100 [chloroplast] + 0.00138054 prot_P62109 [chloroplast] + 0.00172321 prot_P62113 [chloroplast] -> O2, oxygen [chloroplast] + 4 H+, proton [thylakoidLumen] + 2 Plastoquinol-9 [chloroplast]
   Genes: ATTanz_1_CG10300 and ATTanz_1_CG10590 and ATTanz_1_CG11040 and ATTanz_1_CG11350 and ATTanz_1_1G15490 and ATTanz_1_1G42390 and ATTanz_1_1G59910 and ATTanz_1_1G70640 and ATTanz_1_2G14190 and ATTanz_1_2G29960 and ATTanz_1_3G30260 and ATTanz_1_3G46540 and ATTanz_1_4G14150 and AtCg00070 and AtCg00080 and AtCg00220 and AtCg00270 and AtCg00300 and AtCg00550 and AtCg00560 and AtCg00570 and AtCg00580 and AtCg00690 and AtCg00700
   KEGG R09503; MetaNetX MNXR112923

4591. photosystem II, EC 1.10.3.9
   2 H2O, water [chloroplast] + 4 H+, proton [chloroplast] + 4 Photon [chloroplast] + 2 Plastoquinone-9 [chloroplast] + 0.00847227 prot_G00024 [chloroplast] + 0.00585607 prot_G00137 [chloroplast] + 0.00852701 prot_G00232 [chloroplast] + 0.0043989 prot_G00284 [chloroplast] + 0.00411388 prot_G00503 [chloroplast] + 0.00354605 prot_G00579 [chloroplast] + 0.00334461 prot_G00816 [chloroplast] + 0.00721216 prot_G01079 [chloroplast] + 0.0106338 prot_G01365 [chloroplast] + 0.0170967 prot_G01673 [chloroplast] + 0.0266649 prot_G01696 [chloroplast] + 0.0118793 prot_G01706 [chloroplast] + 0.0033811 prot_G01765 [chloroplast] + 0.0144323 prot_P56761 [chloroplast] + 0.00342562 prot_P56779 [chloroplast] + 0.00150243 prot_P56781 [chloroplast] + 0.0025454 prot_P56782 [chloroplast] + 0.00239724 prot_P56790 [chloroplast] + 0.00163125 prot_P60129 [chloroplast] + 0.00139477 prot_P61839 [chloroplast] + 0.00161446 prot_P62095 [chloroplast] + 0.00152104 prot_P62100 [chloroplast] + 0.00138054 prot_P62109 [chloroplast] + 0.00172321 prot_P62113 [chloroplast] -> O2, oxygen [chloroplast] + 4 H+, proton [thylakoidLumen] + 2 Plastoquinol-9 [chloroplast]
   Genes: ATTanz_1_CG10190 and ATTanz_1_CG10590 and ATTanz_1_CG11250 and ATTanz_1_CG11360 and ATTanz_1_1G15490 and ATTanz_1_1G42390 and ATTanz_1_1G59910 and ATTanz_1_1G70640 and ATTanz_1_2G14190 and ATTanz_1_2G29960 and ATTanz_1_3G30260 and ATTanz_1_4G28350 and ATTanz_1_5G66040 and AtCg00070 and AtCg00080 and AtCg00220 and AtCg00270 and AtCg00300 and AtCg00550 and AtCg00560 and AtCg00570 and AtCg00580 and AtCg00690 and AtCg00700
   KEGG R09503; MetaNetX MNXR112923

4592. photosystem II, EC 1.10.3.9
   2 H2O, water [chloroplast] + 4 H+, proton [chloroplast] + 4 Photon [chloroplast] + 2 Plastoquinone-9 [chloroplast] + 0.00847227 prot_G00024 [chloroplast] + 0.00585607 prot_G00137 [chloroplast] + 0.00852701 prot_G00232 [chloroplast] + 0.0043989 prot_G00284 [chloroplast] + 0.00411388 prot_G00503 [chloroplast] + 0.00354605 prot_G00579 [chloroplast] + 0.0105973 prot_G00800 [chloroplast] + 0.00334461 prot_G00816 [chloroplast] + 0.00747528 prot_G01199 [chloroplast] + 0.0118793 prot_G01589 [chloroplast] + 0.0170967 prot_G01601 [chloroplast] + 0.0266649 prot_G01696 [chloroplast] + 0.0033811 prot_G01765 [chloroplast] + 0.0144323 prot_P56761 [chloroplast] + 0.00342562 prot_P56779 [chloroplast] + 0.00150243 prot_P56781 [chloroplast] + 0.0025454 prot_P56782 [chloroplast] + 0.00239724 prot_P56790 [chloroplast] + 0.00163125 prot_P60129 [chloroplast] + 0.00139477 prot_P61839 [chloroplast] + 0.00161446 prot_P62095 [chloroplast] + 0.00152104 prot_P62100 [chloroplast] + 0.00138054 prot_P62109 [chloroplast] + 0.00172321 prot_P62113 [chloroplast] -> O2, oxygen [chloroplast] + 4 H+, proton [thylakoidLumen] + 2 Plastoquinol-9 [chloroplast]
   Genes: ATTanz_1_CG10300 and ATTanz_1_CG10590 and ATTanz_1_CG11030 and ATTanz_1_CG11360 and ATTanz_1_1G15490 and ATTanz_1_1G42390 and ATTanz_1_1G59910 and ATTanz_1_1G70640 and ATTanz_1_2G14190 and ATTanz_1_2G29960 and ATTanz_1_3G30260 and ATTanz_1_3G46540 and ATTanz_1_4G14150 and AtCg00070 and AtCg00080 and AtCg00220 and AtCg00270 and AtCg00300 and AtCg00550 and AtCg00560 and AtCg00570 and AtCg00580 and AtCg00690 and AtCg00700
   KEGG R09503; MetaNetX MNXR112923

4593. photosystem II, EC 1.10.3.9
   2 H2O, water [chloroplast] + 4 H+, proton [chloroplast] + 4 Photon [chloroplast] + 2 Plastoquinone-9 [chloroplast] + 0.00847227 prot_G00024 [chloroplast] + 0.00585607 prot_G00137 [chloroplast] + 0.00852701 prot_G00232 [chloroplast] + 0.0043989 prot_G00284 [chloroplast] + 0.00411388 prot_G00503 [chloroplast] + 0.00354605 prot_G00579 [chloroplast] + 0.0105973 prot_G00800 [chloroplast] + 0.00334461 prot_G00816 [chloroplast] + 0.00747528 prot_G01199 [chloroplast] + 0.0033811 prot_G01568 [chloroplast] + 0.0118793 prot_G01589 [chloroplast] + 0.0266649 prot_G01696 [chloroplast] + 0.0170967 prot_G01731 [chloroplast] + 0.0144323 prot_P56761 [chloroplast] + 0.00342562 prot_P56779 [chloroplast] + 0.00150243 prot_P56781 [chloroplast] + 0.0025454 prot_P56782 [chloroplast] + 0.00239724 prot_P56790 [chloroplast] + 0.00163125 prot_P60129 [chloroplast] + 0.00139477 prot_P61839 [chloroplast] + 0.00161446 prot_P62095 [chloroplast] + 0.00152104 prot_P62100 [chloroplast] + 0.00138054 prot_P62109 [chloroplast] + 0.00172321 prot_P62113 [chloroplast] -> O2, oxygen [chloroplast] + 4 H+, proton [thylakoidLumen] + 2 Plastoquinol-9 [chloroplast]
   Genes: ATTanz_1_CG10300 and ATTanz_1_CG10590 and ATTanz_1_CG10940 and ATTanz_1_CG11450 and ATTanz_1_1G15490 and ATTanz_1_1G42390 and ATTanz_1_1G59910 and ATTanz_1_1G70640 and ATTanz_1_2G14190 and ATTanz_1_2G29960 and ATTanz_1_3G30260 and ATTanz_1_3G46540 and ATTanz_1_4G14150 and AtCg00070 and AtCg00080 and AtCg00220 and AtCg00270 and AtCg00300 and AtCg00550 and AtCg00560 and AtCg00570 and AtCg00580 and AtCg00690 and AtCg00700
   KEGG R09503; MetaNetX MNXR112923

4594. photosystem II, EC 1.10.3.9
   2 H2O, water [chloroplast] + 4 H+, proton [chloroplast] + 4 Photon [chloroplast] + 2 Plastoquinone-9 [chloroplast] + 0.00847227 prot_G00024 [chloroplast] + 0.00585607 prot_G00137 [chloroplast] + 0.00852701 prot_G00232 [chloroplast] + 0.0043989 prot_G00284 [chloroplast] + 0.00411388 prot_G00503 [chloroplast] + 0.00354605 prot_G00579 [chloroplast] + 0.0105973 prot_G00800 [chloroplast] + 0.00334461 prot_G00816 [chloroplast] + 0.00747528 prot_G01199 [chloroplast] + 0.0118793 prot_G01589 [chloroplast] + 0.0170967 prot_G01639 [chloroplast] + 0.0266649 prot_G01696 [chloroplast] + 0.0033811 prot_G01722 [chloroplast] + 0.0144323 prot_P56761 [chloroplast] + 0.00342562 prot_P56779 [chloroplast] + 0.00150243 prot_P56781 [chloroplast] + 0.0025454 prot_P56782 [chloroplast] + 0.00239724 prot_P56790 [chloroplast] + 0.00163125 prot_P60129 [chloroplast] + 0.00139477 prot_P61839 [chloroplast] + 0.00161446 prot_P62095 [chloroplast] + 0.00152104 prot_P62100 [chloroplast] + 0.00138054 prot_P62109 [chloroplast] + 0.00172321 prot_P62113 [chloroplast] -> O2, oxygen [chloroplast] + 4 H+, proton [thylakoidLumen] + 2 Plastoquinol-9 [chloroplast]
   Genes: ATTanz_1_CG10300 and ATTanz_1_CG10590 and ATTanz_1_CG10930 and ATTanz_1_CG11460 and ATTanz_1_1G15490 and ATTanz_1_1G42390 and ATTanz_1_1G59910 and ATTanz_1_1G70640 and ATTanz_1_2G14190 and ATTanz_1_2G29960 and ATTanz_1_3G30260 and ATTanz_1_3G46540 and ATTanz_1_4G14150 and AtCg00070 and AtCg00080 and AtCg00220 and AtCg00270 and AtCg00300 and AtCg00550 and AtCg00560 and AtCg00570 and AtCg00580 and AtCg00690 and AtCg00700
   KEGG R09503; MetaNetX MNXR112923

Subsystem: Lightreactions